Glyoxylate and dicarboxylate metabolism in Klebsiella pneumoniae G5 2
Subsystem of AGORA2 Klebsiella pneumoniae G5 2, a genome-scale metabolic model of Klebsiella pneumoniae G5 2, version 2.01. It holds 19 reactions and 48 genes.
Reactions are grouped by the subsystem they have in other AGORA2 strains.

- 2-Hydroxy-3-oxoadipate + CO2 ⇌ 2-Oxoglutarate + glyoxylate + H+ in the cytoplasm. 2-Hydroxy-3-oxoadipate glyoxylate-lyase (carboxylating), encoded by K689_RS0125330.
- glyoxylate + H2O + NAD+ → 2 H+ + NADH + oxalate(2-) in the cytoplasm. Glyoxylate Oxidase, encoded by WP_004174747.1 or K689_RS0116420 or WP_004152003.1 or K689_RS0109710 or WP_032429462.1 or WP_032429526.1 or WP_002901243.1 or WP_032428631.1 or K689_RS0109745 or WP_038806994.1 or WP_032430353.1.
- CoA + H+ + L-malate ⇌ Acetyl-CoA + glyoxylate + H2O in the cytoplasm. Glyoxylate synthase, reversible (EC 2.3.3.9), encoded by K689_RS0109460.
- glyoxylate + H+ + NADH → glycolate + NAD+ in the cytoplasm. Glycolate dehydrogenase (NAD) (EC 1.1.1.26), encoded by WP_004179454.1 and unknown gene.
- glyoxylate + H+ + NADPH → glycolate + NADP+ in the cytoplasm. Glycolate Dehydrogenase (NADP) (EC 1.1.1.79), encoded by unknown gene and WP_004179454.1.
- DMF|N,N-Dimethylmethanamide|N,N-Dimethylformamide + H2O ⇌ Dimethylamine + Formate in the cytoplasm. N,N-Dimethylformamide amidohydrolase, encoded by K689_RS0120810 or K689_RS0117345.
- Formate + NAD+ → CO2 + NADH in the cytoplasm. Formate Dehydrogenase (EC 1.2.1.2), encoded by K689_RS0102760 or K689_RS0102745 or K689_RS0102750 or K689_RS0102755 or K689_RS0102965 or K689_RS0112870 or K689_RS0112875 or K689_RS0112885 or K689_RS0112880 or K689_RS0112865.
- Formamide + H2O → Formate + Ammonium in the cytoplasm. formamidase (EC 3.5.1.49), no gene assigned.
- glycolaldehyde + H2O + NAD+ → glycolate + 2 H+ + NADH in the cytoplasm. Glycolaldehyde Dehydrogenase (EC 1.2.1.21), encoded by K689_RS0122875.
- CO2 + glycolaldehyde → H+ + 3-hydroxypyruvate in the cytoplasm. Glycoaldehyde:CO2 ligase (EC 4.1.1.40), encoded by K689_RS0120040 or WP_004143067.1 or WP_004185540.1 or K689_RS0106155 or K689_RS0106730 or K689_RS0112660.
- 3-hydroxypyruvate ⇌ 2-Hydroxy-3-oxopropanoate in the cytoplasm. hydroxypyruvate isomerase (EC 5.3.1.22), encoded by K689_RS0106400.
- 2-Hydroxy-3-oxopropanoate + H+ + NADH → D-glycerate + NAD+ in the cytoplasm. tartronate semialdehyde reductase irreversible, encoded by K689_RS0108195 or WP_002917952.1 or WP_002917952.1 or K689_RS0108195.
- ATP + D-glycerate → D-Glycerate 2-phosphate + ADP + H+ in the cytoplasm. Glycerate Kinase (EC 2.7.1.165, 2.7.1.31), encoded by WP_032428303.1 or K689_RS0104780 or K689_RS0113850.
- H+ + L-tartrate ⇌ CO2 + D-glycerate in the cytoplasm. (R,R)-tartrate carboxy-lyase (D-glycerate-forming) (EC 4.1.1.73), encoded by (K689_RS0117605 or K689_RS0118420) and (K689_RS0117605 or K689_RS0118420).
- 2-Hydroxy-3-oxopropanoate + H+ + NADPH ⇌ D-glycerate + NADP+ in the cytoplasm. tartronate semialdehyde reductase, NADP (EC 1.1.1.60), encoded by K689_RS0108195 or WP_002917952.1 or K689_RS0108195 or WP_002917952.1.
- H+ + (S)-lactaldehyde + NADH ⇌ (S)-propane-1,2-diol + NAD+ in the cytoplasm. lacaldehyde reductase (S-propane-1,2-diol forming) (EC 1.1.1.77), encoded by WP_002882871.1 or K689_RS0114980 or WP_032428397.1 or WP_002882871.1 or K689_RS0114980 or WP_032428397.1.
- 2-phosphonatoglycolate(3-) + H2O → glycolate + phosphate in the cytoplasm. Phosphoglycolate Phosphatase (EC 3.1.3.18), encoded by K689_RS0115325 or WP_004188345.1.
- NAD+ + L-tartrate ⇌ H+ + NADH + Oxaloglycolate in the cytoplasm. tartrate dehydrogenase (EC 1.1.1.93), encoded by ((K689_RS0118420 or K689_RS0117605) and (K689_RS0118420 or K689_RS0117605)) or K689_RS0117605 or WP_032429935.1 or WP_002901724.1 or K689_RS0118420.
- NAD+ + meso-Tartrate ⇌ H+ + NADH + Oxaloglycolate in the cytoplasm. meso-Tartaric acid:NAD+ oxidoreductase (EC 1.1.1.93), encoded by ((K689_RS0118420 or K689_RS0117605) and (K689_RS0118420 or K689_RS0117605)) or K689_RS0118420 or WP_002901724.1 or WP_032429935.1 or K689_RS0117605.